One subsystem of SRR9206475.asm1 (Gibbons-Lab/2021_microbiome_course_data), a genome-scale metabolic model of an organism or community that the file does not name: 3 reactions and 4 genes.
The model file names no subsystems; reactions are grouped by the subsystem or pathway that their identifiers have in BiGG, VMH, KEGG or MetaCyc, so a group may be only a fragment of its pathway.

reaction | equation | compartment | EC | gene rule | PMID
Acid phosphatase (FMN) | FMN C17H19N4O9P + H2O => Phosphate + Riboflavin C17H20N4O6 | cytosol | 3.1.3.102, 3.1.3.2 | k141_303_57 or k141_687_22 | -
GTP cyclohydrolase II | GTP + 3 H2O => 2 5 Diamino 6 hydroxy 4 5 phosphoribosylamino pyrimidine + Formate + 2 H+ + Diphosphate | cytosol | - | k141_133_25 | -
Diaminohydroxyphosphoribosylaminopyrimidine deaminase | 2 5 Diamino 6 hydroxy 4 5 phosphoribosylamino pyrimidine + H2O + H+ => 5-Amino-6-(5'-phosphoribosylamino)uracil + Ammonium | cytosol | - | k141_582_38 | -

Genes: k141_303_57, k141_687_22, k141_582_38, k141_133_25

Subsystem: Riboflavin metabolism